De Novo Triacylglycerol Biosynthesis TG(18:3(9Z,12Z,15Z)/24:0/20:5(5Z,8Z,11Z,14Z,17Z)) (SMP0157875, PW159544)

Organism: Bos taurus
Category: Metabolite Pathway / Metabolic
Propagated by homology from SMP0025660

Description:
A triglyceride (TG, triacylglycerol, TAG, or triacylglyceride) is an ester derived from glycerol and three fatty acids. Triglycerides are the main constituents of body fat in humans and other animals, as well as vegetable fat. They are also present in the blood to enable the bidirectional transference of adipose fat and blood glucose from the liver, and are a major component of human skin oils. (Wikipedia) De novo biosynthesis of triglycerides is also known as the phosphatidic acid pathway, and it is mainly associated with the liver and adipose tissue. All membrane-localized enzymes are coloured dark green in the image. First, dihydroxyacetone phosphate (or glycerone phosphate) from glycolysis is used by the cytosolic enzyme glycerol-3-phosphate dehydrogenase [NAD(+)] to synthesize sn-glycerol 3-phosphate. Second, the mitochondrial outer membrane enzyme glycerol-3-phosphate acyltransferase esterifies an acyl-group to the sn-1 position of sn-glycerol 3-phosphate to form 1-acyl-sn-glycerol 3-phosphate (lysophosphatidic acid or LPA). The next three steps are localized to the endoplasmic reticulum membrane. The enzyme 1-acyl-sn-glycerol-3-phosphate acyltransferase converts LPA into phosphatidic acid (1,2-diacyl-sn-glycerol 3-phosphate) by esterifying an acyl-group to the sn-2 position of the glycerol backbone. Next, magnesium-dependent phosphatidate phosphatase catalyzes the conversion of phosphatidic acid into diacylglycerol. Last, the enzyme diacylglycerol O-acyltransferase synthesizes triacylglycerol from diacylglycerol and a fatty acyl-CoA.

Reactions among these elements:
1. Dihydroxyacetone phosphate + NADH => Glycerol 3-phosphate + NAD; catalysed by Glycerol-3-phosphate dehydrogenase [NAD(+)], cytoplasmic (GPD1)
2. α-Linolenoyl-CoA + Glycerol 3-phosphate => Coenzyme A + LysoPA(18:3(9Z,12Z,15Z)/0:0); catalysed by Glycerol-3-phosphate acyltransferase (GNPAT)
3. LysoPA(18:3(9Z,12Z,15Z)/0:0) + Tetracosanoyl-CoA   => Coenzyme A + PA(18:3(9Z,12Z,15Z)/24:0); catalysed by 1-Acyl-sn-glycerol-3-phosphate acyltransferase (AGPAT1)
4. PA(18:3(9Z,12Z,15Z)/24:0) + Water => DG(18:3(9Z,12Z,15Z)/24:0/0:0) + Phosphate; catalysed by Phosphatidate phosphatase
5. DG(18:3(9Z,12Z,15Z)/24:0/0:0) + Eicosapentaenoyl-CoA => TG(18:3(9Z,12Z,15Z)/24:0/20:5(5Z,8Z,11Z,14Z,17Z)) + Coenzyme A; catalysed by Diacylglycerol O-acyltransferase

Proteins:
Glycerol-3-phosphate dehydrogenase [NAD(+)], cytoplasmic (GPD1, Q5EA88)

Metabolites:
Coenzyme A; DG(18:3(9Z,12Z,15Z)/24:0/0:0); Dihydroxyacetone phosphate; Eicosapentaenoyl-CoA; Glycerol 3-phosphate; Hydrogen Ion; LysoPA(18:3(9Z,12Z,15Z)/0:0); NAD; NADH; PA(18:3(9Z,12Z,15Z)/24:0); Phosphate; Tetracosanoyl-CoA  ; TG(18:3(9Z,12Z,15Z)/24:0/20:5(5Z,8Z,11Z,14Z,17Z)); Water; α-Linolenoyl-CoA

References:
PMID 16305752, PMID 16276094, PMID 11860120, PMID 19393038, PMID 11827942, PMID 12077321